beta-Alanine metabolism in Corynebacterium glutamicum ATCC 13032
Subsystem of Corynebacterium glutamicum ATCC 13032_GCF_000011325.1.seed (wupeng1998/PEAR), a genome-scale metabolic model of Corynebacterium glutamicum ATCC 13032. It holds 3 reactions and 4 genes.
The model file names no subsystems; reactions are grouped by the subsystem or pathway that their identifiers have in BiGG, VMH, KEGG or MetaCyc, so a group may be only a fragment of its pathway.

1. L-aspartate 1-carboxy-lyase (beta-alanine-forming), EC 4.1.1.11, 4.1.1.15
   L-Aspartate + H+ => CO2 + beta-Alanine  (cytosol)
   Genes: panD

2. 3-aminopropanal:NAD+ oxidoreductase, EC 1.2.1.-, 1.2.1.19, 1.2.1.3
   NADH + 2 H+ + beta-Alanine <=> H2O + NAD + 3-Aminopropanal  (cytosol)
   Genes: exaC

3. (R)-Pantoate:beta-alanine ligase (AMP-forming), EC 6.3.2.1
   ATP + beta-Alanine + Pantoate => PPi + AMP + 2 H+ + PAN  (cytosol)
   Genes: CGL_RS13400 or panC

Genes: panD, exaC, CGL_RS13400, panC